BiGGr 562_13780, a genome-scale metabolic model of Escherichia coli (genome 562.13780): subsystems with one or two reactions
The model file names no subsystems; reactions are grouped by the subsystem or pathway that their identifiers have in BiGG, VMH, KEGG or MetaCyc, so a group may be only a fragment of its pathway.

1. inorganic diphosphatase
   H2O + diphosphate(3-) => hydron + 2 phosphate  (cytosol)
   Genes: COJAGOOJ_00529 or COJAGOOJ_00761 or COJAGOOJ_03497
Subsystem: Inorganic polyphosphates metabolism

1. malate dehydrogenase, EC 1.1.1.299, 1.1.1.37
   (S)-malate(2-) + NAD(1-) <=> hydron + NADH(2-) + oxaloacetate(2-)  (cytosol)
   Genes: COJAGOOJ_00039
Subsystem: Vitamins & Cofactor Biosynthesis

1. NAD diphosphatase, EC 3.6.1.22, 3.6.1.9
   H2O + NAD(1-) => adenosine 5'-monophosphate(2-) + 2 hydron + NMN(-)  (cytosol)
   Genes: COJAGOOJ_03770 or COJAGOOJ_00845
Subsystem: Nicotinate and nicotinamide metabolism

1. UDP-N-acetylglucosamine 1-carboxyvinyltransferase
   phosphonatoenolpyruvate + UDP-N-acetyl-alpha-D-glucosamine(2-) => phosphate + UDP-N-acetyl-3-O-(1-carboxylatovinyl)-alpha-D-glucosamine(3-)  (cytosol)
   Genes: COJAGOOJ_00081
Subsystem: Cell Wall/Membrane/Envelope Metabolism

1. 6-hydroxymethyl-dihydropterin pyrophosphokinase
   2-amino-6-(hydroxymethyl)-7,8-dihydropteridin-4-ol + ATP(4-) => (2-amino-4-hydroxy-7,8-dihydropteridin-6-yl)methyl diphosphate(3-) + adenosine 5'-monophosphate(2-) + hydron  (cytosol)
   Genes: COJAGOOJ_03205
Subsystem: Folate biosynthesis

1. uricase, EC 1.7.3.3
   2 H2O + dioxygen + 7H-purine-2,6,8-triol => 1-(5-hydroxy-2-oxo-2,3-dihydroimidazol-4-yl)urea + CO2 + hydrogen peroxide  (cytosol)
Subsystem: Nucleotides and nucleic acids

1. Phosphofructokinase
   ATP(4-) + D-tagatopyranose 1-phosphate(2-) => ADP(3-) + hydron + D-tagatofuranose 1,6-bisphosphate(4-)  (cytosol)
   Genes: COJAGOOJ_03850
Subsystem: Carbohydrate Metabolism

1. aspartate carbamoyltransferase, EC 2.1.3.2
   L-aspartate(1-) + carbamoyl phosphate(2-) => N-carbamoyl-L-aspartate(2-) + hydron + phosphate  (cytosol)
   Genes: (COJAGOOJ_03479 and COJAGOOJ_03478) or COJAGOOJ_03478
Subsystem: Pyrimidine metabolism

1. threonine synthase
   H2O + O-phosphonato-L-homoserine(2-) => phosphate + L-threonine zwitterion  (cytosol)
   Genes: COJAGOOJ_03335
2. histidinol-phosphatase
   H2O + L-histidinol phosphate(1-) => L-histidinol(1+) + phosphate  (cytosol)
   Genes: COJAGOOJ_01234
Subsystem: Amino Acid Metabolism

1. betaine-aldehyde dehydrogenase, EC 1.2.1.8
   betaine aldehyde + H2O + NAD(1-) => glycine betaine + 2 hydron + NADH(2-)  (cytosol)
   Genes: COJAGOOJ_03009
Subsystem: Glycine, serine and threonine metabolism

1. betaine-aldehyde dehydrogenase, EC 1.2.1.8
   betaine aldehyde + H2O + NADP(3-) => glycine betaine + 2 hydron + NADPH(4-)  (cytosol)
   Genes: COJAGOOJ_03009
Subsystem: Alternate Carbon and Nitrogen source, Amines and Polyamines Metabolism

1. a-galactosidase (melibiose), EC 3.2.1.20, 3.2.1.22
   H2O + melibiose => alpha-D-galactose + D-glucopyranose  (cytosol)
   Genes: COJAGOOJ_03636
Subsystem: Galactose metabolism

1. phosphoribosyl-AMP cyclohydrolase, EC 3.5.4.19
   H2O + 1-(5-phosphonato-beta-D-ribosyl)-5'-AMP(4-) => 1-(5-phospho-beta-D-ribosyl)-5-[(5-phospho-beta-D-ribosylamino)methylideneamino]imidazole-4-carboxamide(4-)  (cytosol)
   Genes: COJAGOOJ_01230
Subsystem: Amino acids and related molecules

1. catalase, EC 1.11.1.21, 1.11.1.6
   2 hydrogen peroxide => 2 H2O + dioxygen  (cytosol)
   Genes: COJAGOOJ_01613 or COJAGOOJ_03823
Subsystem: ROS Detoxification

1. choline dehydrogenase, EC 1.1.1, 1.1.1.1
   choline + NAD(1-) => betaine aldehyde + hydron + NADH(2-)  (cytosol)
   Genes: COJAGOOJ_03010
Subsystem: Other Amino Acid Metabolism

1. gluconokinase, EC 2.7.1.12
   ATP(4-) + D-gluconate => 6-phosphonatooxy-D-gluconate + ADP(3-) + hydron  (cytosol)
   Genes: COJAGOOJ_04366
2. tartronate semialdehyde reductase, EC 1.1.1, 1.1.1.60
   2-hydroxy-3-oxopropanoate + hydron + NADH(2-) <=> D-glycerate + NAD(1-)  (cytosol)
   Genes: COJAGOOJ_02825 or COJAGOOJ_00147
Subsystem: Carbohydrates and related molecules

1. Trans-aconitate methyltransferase, EC 2.1.1.144
   trans-aconitate(3-) + (S)-S-adenosyl-L-methionine => (2E)-3-(methoxycarbonyl)pent-2-enedioate(2-) + S-adenosyl-L-homocysteine zwitterion  (cytosol)
   Genes: COJAGOOJ_01822
2. aconitate isomerase (spontaneous), EC 5.3.3.7
   trans-aconitate(3-) <=> cis-aconitate(3-)  (cytosol)
   Genes: none (spontaneous)
Subsystem: Alternate Carbon

1. ATP maintenance requirement, EC 3.6.1.15, 3.6.1.3, 3.6.1.5
   ATP(4-) + H2O => ADP(3-) + hydron + phosphate  (cytosol)
Subsystem: Biomass and maintenance functions

1. 3-oxoadipyl-CoA thiolase, EC 2.3.1.16, 2.3.1.174
   coenzyme A(4-) + 3-oxoadipyl-CoA(5-) => acetyl-CoA(4-) + succinyl-CoA(5-)  (cytosol)
   Genes: COJAGOOJ_02005
Subsystem: Benzoate degradation

1. glutathione peridoxase, EC 1.11.1.9
   2 glutathionate(1-) + hydrogen peroxide => glutathione disulfide(2-) + 2 H2O  (cytosol)
   Genes: COJAGOOJ_01635
Subsystem: Glutathione metabolism

1. Pyridoxine:NADP+4-oxidoreductase, EC 1.1.1.65
   NADP(3-) + pyridoxine => hydron + NADPH(4-) + pyridoxal  (cytosol)
   Genes: COJAGOOJ_01999
Subsystem: Vitamin B6 metabolism